isopropanol biosynthesis (engineered) in an organism or community that the file does not name
Subsystem of L_lactis_310 (DriesClose/Validation-PaRMMoSaHN), a genome-scale metabolic model of an organism or community that the file does not name. It holds 3 reactions and 2 genes.

reaction | equation | compartment | EC | gene rule | PMID
Acetyl-CoA:acetyl-CoA C-acetyltransferase | 2 Acetyl-CoA ⇌ CoA + Acetoacetyl-CoA | cytosol | 2.3.1.16, 2.3.1.9 | MAHDIM_08525 or MAHDIM_10125 | -
butanoyl-CoA:acetyl-CoA C-butanoyltransferase | Acetyl-CoA + Butyryl-CoA ⇌ CoA + 3-Oxohexanoyl-CoA | cytosol | 2.3.1.9, 2.3.1.16 | MAHDIM_08525 or MAHDIM_10125 | -
pyruvate ferredoxin oxidoreductase | H+ + CO2 + Acetyl-CoA + 2 Reducedferredoxin ⇌ Pyruvate + CoA + 2 Oxidizedferredoxin | cytosol | 1.2.7.1 | - | -